AGORA2 Escherichia coli EPECa12: Purine synthesis
Organism: Escherichia coli EPECa12
13 reactions and 14 genes.

1. adenylsuccinate lyase (ADSL1r), EC 4.3.2.2
   N6-(1,2-Dicarboxyethyl)-AMP <=> AMP + Fumarate  (cytosol)
   Genes: (WP_000423742.1 or BD53_RS17430) or (BD53_RS17430 or WP_000423742.1)

2. adenylosuccinate lyase (ADSL2r), EC 4.3.2.2
   (S)-2-[5-Amino-1-(5-phospho-D-ribosyl)imidazole-4-carboxamido]succinate <=> 5-Amino-1-(5-Phospho-D-ribosyl)imidazole-4-carboxamide + Fumarate  (cytosol)
   Genes: (WP_000423742.1 or BD53_RS17430) or (BD53_RS17430 or WP_000423742.1)

3. Phosphoribosylaminoimidazolecarboxamide Formyltransferase (AICART), EC 2.1.2.3
   10-Formyltetrahydrofolate + 5-Amino-1-(5-Phospho-D-ribosyl)imidazole-4-carboxamide <=> 5-Formamido-1-(5-phospho-D-ribosyl)imidazole-4-carboxamide + 5,6,7,8-Tetrahydrofolate  (cytosol)
   Genes: 670896.3.4612_12.peg

4. IMP Cyclohydrolase (IMPC), EC 2.1.2.3, 3.5.4.10
   H2O + IMP <=> 5-Formamido-1-(5-phospho-D-ribosyl)imidazole-4-carboxamide  (cytosol)
   Genes: 670896.3.4612_12.peg

5. Glutamine Phosphoribosyldiphosphate Amidotransferase (GLUPRT), EC 2.4.2.14
   L-glutamine + H2O + 5-Phospho-alpha-D-ribose 1-diphosphate => L-glutamate + Diphosphate + 5-Phospho-beta-D-ribosylamine  (cytosol)
   Genes: 670896.3.2655.peg

6. phosphoribosylglycinamide synthetase (PRAGS), EC 6.3.4.13
   ATP + Glycine + 5-Phospho-beta-D-ribosylamine => ADP + N1-(5-Phospho-D-ribosyl)glycinamide + H+ + phosphate  (cytosol)
   Genes: 670896.3.4611.peg

7. phosphoribosylglycinamide formyltransferase, irreversible (GARFTi), EC 2.1.2.2
   10-Formyltetrahydrofolate + N1-(5-Phospho-D-ribosyl)glycinamide => N2-Formyl-N1-(5-phospho-D-ribosyl)glycinamide + H+ + 5,6,7,8-Tetrahydrofolate  (cytosol)
   Genes: 670896.3.2139_4.peg or 670896.3.2826_3.peg

8. Phosphoribosylformylglycinamidine Synthase (PRFGS), EC 6.3.5.3
   ATP + N2-Formyl-N1-(5-phospho-D-ribosyl)glycinamide + L-glutamine + H2O => ADP + 2-(Formamido)-N1-(5-phospho-D-ribosyl)acetamidine + L-glutamate + H+ + phosphate  (cytosol)
   Genes: 670896.3.2888_5_6.peg or 670896.3.2888_5_6.peg

9. phosphoribosylaminoimidazole synthase (PRAIS), EC 6.3.3.1
   ATP + 2-(Formamido)-N1-(5-phospho-D-ribosyl)acetamidine => ADP + 5-amino-1-(5-phospho-D-ribosyl)imidazole + 2 H+ + phosphate  (cytosol)
   Genes: 670896.3.2825_8.peg

10. Phosphoribosylaminoimidazole carboxylase (AIRC4), EC 4.1.1.21
   5-amino-1-(5-phospho-D-ribosyl)imidazole + ATP + Bicarbonate => 5-amino-1-(5-phospho-D-ribosyl)imidazole-4-carboxylate + ADP + H+ + phosphate  (cytosol)
   Genes: 670896.3.509_9.peg

11. phosphoribosylaminoimidazolesuccinocarboxamide synthase (PRASCSi), EC 6.3.2.6
   5-amino-1-(5-phospho-D-ribosyl)imidazole-4-carboxylate + L-aspartate + ATP => (S)-2-[5-Amino-1-(5-phospho-D-ribosyl)imidazole-4-carboxamido]succinate + ADP + H+ + phosphate  (cytosol)
   Genes: 670896.3.2796_10.peg

12. GAR transformylase-T (GART), EC 2.1.2.-
   ATP + Formate + N1-(5-Phospho-D-ribosyl)glycinamide => ADP + N2-Formyl-N1-(5-phospho-D-ribosyl)glycinamide + H+ + phosphate  (cytosol)
   Genes: WP_000173475.1 or BD53_RS13850

13. Insosine Kinase (INSK), EC 2.7.1.73
   ATP + Inosine => ADP + H+ + IMP  (cytosol)
   Genes: BD53_RS21085